Pyrimidine metabolism in Synechococcus sp. CC9311
Subsystem of KBase model GCF_000014585.1, a genome-scale metabolic model of Synechococcus sp. CC9311. It holds 31 reactions and 25 genes.
The model file names no subsystems; reactions are grouped by the subsystem or pathway that their identifiers have in BiGG, VMH, KEGG or MetaCyc, so a group may be only a fragment of its pathway.

1. ATP:dCDP phosphotransferase, EC 2.7.4.6
   ATP + dCDP <=> ADP + dCTP  (cytosol)
   Genes: SYNC_RS12605

2. dCTP aminohydrolase, EC 3.5.4.13
   H2O + H+ + dCTP => NH3 + dUTP  (cytosol)
   Genes: SYNC_RS01540

3. ATP:dUDP phosphotransferase, EC 2.7.4.6
   ATP + dUDP <=> ADP + dUTP  (cytosol)
   Genes: SYNC_RS12605

4. Cytosine aminohydrolase, EC 3.5.4.1
   H2O + H+ + Cytosine => NH3 + Uracil  (cytosol)
   Genes: SYNC_RS03555

5. uracil hydro-lyase (adding D-ribose 5-phosphate;pseudouridine-5'-phosphate-forming), EC 3.2.-.-, 4.2.1.70
   Uracil + ribose-5-phosphate => H2O + Pseudouridine 5'-phosphate  (cytosol)
   Genes: (SYNC_RS10265 and SYNC_RS01980) or (SYNC_RS04630 and SYNC_RS12435 and SYNC_RS04765 and SYNC_RS04265)

6. UMP:diphosphate phospho-alpha-D-ribosyltransferase, EC 2.4.2.9
   Uracil + PRPP => PPi + H+ + UMP  (cytosol)
   Genes: SYNC_RS07855

7. GTP:uridine 5'-phosphotransferase, EC 2.7.1.48
   GTP + Uridine <=> GDP + H+ + UMP  (cytosol)
   Genes: SYNC_RS07440

8. ATP:uridine 5'-phosphotransferase, EC 2.7.1.48
   ATP + Uridine <=> ADP + H+ + UMP  (cytosol)
   Genes: SYNC_RS07440

9. ITP:uridine 5'-phosphotransferase, EC 2.7.1.48
   ITP + Uridine <=> H+ + IDP + UMP  (cytosol)
   Genes: SYNC_RS07440

10. ATP:UMP phosphotransferase, EC 2.7.4.14, 2.7.4.22, 2.7.4.4
   ATP + H+ + UMP => ADP + UDP  (cytosol)

11. Orotidine-5'-phosphate:diphosphate phospho-alpha-D-ribosyl-transferase, EC 2.4.2.10
   PRPP + Orotate => PPi + H+ + Orotidylic acid  (cytosol)
   Genes: SYNC_RS01330 and SYNC_RS01750 and SYNC_RS10900

12. orotidine-5'-phosphate carboxy-lyase (UMP-forming), EC 4.1.1.23
   H+ + Orotidylic acid => CO2 + UMP  (cytosol)
   Genes: SYNC_RS01750 and SYNC_RS10105

13. (S)-Dihydroorotate amidohydrolase, EC 3.5.2.3
   H2O + S-Dihydroorotate <=> H+ + N-Carbamoyl-L-aspartate  (cytosol)
   Genes: SYNC_RS08850 and SYNC_RS09270

14. GTP:cytidine 5'-phosphotransferase, EC 2.7.1.-, 2.7.1.48
   GTP + Cytidine <=> GDP + CMP + H+  (cytosol)
   Genes: SYNC_RS07440

15. 5-Methylcytosine aminohydrolase, EC 3.5.4.1
   H2O + H+ + 5-Methylcytosine => NH3 + Thymine  (cytosol)
   Genes: SYNC_RS03555

16. hydrogen-carbonate:L-glutamine amido-ligase (ADP-forming, carbamate-phosphorylating), EC 6.3.5.5
   H2O + 2 ATP + L-Glutamine + H2CO3 => 2 ADP + Phosphate + L-Glutamate + 2 H+ + Carbamoylphosphate  (cytosol)
   Genes: SYNC_RS07605 and SYNC_RS05570

17. Carbamoyl-phosphate:L-aspartate carbamoyltransferase, EC 2.1.3.2
   L-Aspartate + Carbamoylphosphate => Phosphate + H+ + N-Carbamoyl-L-aspartate  (cytosol)
   Genes: SYNC_RS01650

18. ATP:cytidine 5'-phosphotransferase, EC 2.7.1.-, 2.7.1.213, 2.7.1.48
   ATP + Cytidine <=> ADP + CMP + H+  (cytosol)
   Genes: SYNC_RS07440

19. 2'-Deoxyuridine 5'-monophosphate phosphohydrolase, EC 3.1.3.5
   H2O + dUMP <=> Phosphate + Deoxyuridine  (cytosol)
   Genes: SYNC_RS03785

20. ATP:UDP phosphotransferase, EC 2.7.4.6
   ATP + UDP <=> ADP + UTP  (cytosol)
   Genes: SYNC_RS12605

21. UTP:L-glutamine amido-ligase (ADP-forming), EC 6.3.4.2
   H2O + ATP + L-Glutamine + UTP => ADP + Phosphate + L-Glutamate + CTP + 2 H+  (cytosol)
   Genes: SYNC_RS13075

22. UTP:ammonia ligase(ADP-forming), EC 6.3.4.2
   ATP + NH3 + UTP <=> ADP + Phosphate + CTP + 2 H+  (cytosol)
   Genes: SYNC_RS13075

23. CTP aminohydrolase, EC 3.5.4.13
   H2O + CTP + H+ => NH3 + UTP  (cytosol)
   Genes: SYNC_RS01540

24. UTP:cytidine 5'-phosphotransferase, EC 2.7.1.48
   UTP + Cytidine <=> UDP + CMP + H+  (cytosol)
   Genes: SYNC_RS07440

25. ATP:CDP phosphotransferase, EC 2.7.4.6
   ATP + CDP <=> ADP + CTP  (cytosol)
   Genes: SYNC_RS12605

26. 2'-Deoxyuridine 5'-triphosphate:oxydized-thioredoxin 2'-oxidoreductase, EC 1.17.4.2
   CTP + trdrd => H2O + dCTP + trdox  (cytosol)

27. NADPH:oxidized-thioredoxin oxidoreductase, EC 1.6.4.5, 1.8.1.9
   NADPH + H+ + trdox <=> NADP + trdrd  (cytosol)
   Genes: SYNC_RS04280 and SYNC_RS08985

28. 5,10-methylenetetrahydrofolate,NADPH:dUMP C-methyltransferase, EC 2.1.1.148
   5-10-Methylenetetrahydrofolate + dUMP + FADH2 => FAD + H+ + Tetrahydrofolate + dTMP  (cytosol)

29. ATP:dTMP phosphotransferase, EC 2.7.4.12, 2.7.4.13, 2.7.4.9
   ATP + H+ + dTMP <=> ADP + dTDP  (cytosol)
   Genes: SYNC_RS11885

30. ATP:dTDP phosphotransferase, EC 2.7.4.6
   ATP + dTDP <=> ADP + TTP  (cytosol)
   Genes: SYNC_RS12605

31. ATP:CMP phosphotransferase, EC 2.7.4.14, 2.7.4.25
   ATP + CMP + H+ => ADP + CDP  (cytosol)